Pyrimidine synthesis in Fusobacterium ulcerans ATCC 49185
Subsystem of AGORA2 Fusobacterium ulcerans ATCC 49185, a genome-scale metabolic model of Fusobacterium ulcerans ATCC 49185, version 2.01. It holds 12 reactions and 21 genes.

1. Carbamoyl-Phosphate Synthase (Glutamine-Hydrolysing) (CBPS), EC 6.3.5.5
   2 ATP + L-glutamine + Water + Bicarbonate → 2 ADP + Carbamoyl phosphate + L-glutamate + 2 proton + hydrogenphosphate  (cytosol)
   Genes: 469617.3.333_4.peg or 469617.3.334_1.peg or 469617.3.341_4.peg or 469617.3.342_1.peg

2. aspartate carbamoyltransferase (ASPCT), EC 2.1.3.2
   L-aspartate + Carbamoyl phosphate → N-Carbamoyl-L-aspartate + proton + hydrogenphosphate  (cytosol)
   Genes: 469617.3.1911_5.peg

3. Dihydroorotase (DHORTS), EC 3.5.2.3
   (S)-dihydroorotate + Water ⇌ N-Carbamoyl-L-aspartate + proton  (cytosol)
   Genes: 469617.3.1907_6.peg

4. CTP Synthase (Glutamine) (CTPS2), EC 6.3.4.2
   ATP + L-glutamine + Water + UTP → ADP + CTP + L-glutamate + 2 proton + hydrogenphosphate  (cytosol)
   Genes: 469617.3.1331_19.peg

5. Fumarate dependent DHORD (DHORDfum), EC 1.3.98.1
   (S)-dihydroorotate + Fumarate → Orotate + Succinate  (cytosol)
   Genes: 469617.3.1458_9.peg

6. Orotidine-5-phosphate pyrophosphate phosphoribosyltransferase (OROTPT), EC 2.4.2.10
   Orotate + 5-Phospho-alpha-D-ribose 1-diphosphate → Orotidine 5-phosphate + Diphosphate  (cytosol)
   Genes: 469617.3.1906_13.peg

7. Orotidine-5-Phosphate Decarboxylase (OMPDC), EC 4.1.1.23
   proton + Orotidine 5-phosphate → Carbon dioxide + UMP  (cytosol)
   Genes: 469617.3.1908_14.peg

8. (S)-Dihydroorotateoxygen oxidoreductase (DHORDi), EC 1.3.3.1
   (S)-dihydroorotate + O2 → Hydrogen peroxide + Orotate  (cytosol)
   Genes: (469617.3.peg.1458 and 469617.3.peg.1910) or (469617.3.peg.1909 and 469617.3.peg.1910)

9. Uridine Kinase (ATP:Uridine) (URIK1), EC 2.7.1.213, 2.7.1.48
   ATP + Uridine → ADP + proton + UMP  (cytosol)
   Genes: 469617.3.peg.2484

10. uridine kinase (GTP:Uridine) (URIK2), EC 2.7.1.48
   GTP + Uridine → GDP + proton + UMP  (cytosol)
   Genes: 469617.3.peg.2484

11. uridine kinase (ITP:Uridine) (URIK3), EC 2.7.1.48
   ITP(3-) + Uridine → proton + IDP(3-) + UMP  (cytosol)
   Genes: 469617.3.peg.2484

12. yUMP synthetase (YUMPS), EC 4.2.1.70
   alpha-D-Ribose 5-phosphate + uracil ⇌ Water + Pseudouridine 5-phosphate  (cytosol)
   Genes: (469617.3.peg.1238 and 469617.3.peg.1752 and 469617.3.peg.2139 and 469617.3.peg.845) or (469617.3.peg.1752 and 469617.3.peg.2139 and 469617.3.peg.2899 and 469617.3.peg.845) or (469617.3.peg.182 and 469617.3.peg.2924)